KBase model GCF_000010785.1: Terpenoid backbone biosynthesis
Organism: Hydrogenobacter thermophilus TK-6
12 reactions and 7 genes.
The model file names no subsystems; reactions are grouped by the subsystem or pathway that their identifiers have in BiGG, VMH, KEGG or MetaCyc, so a group may be only a fragment of its pathway.

1. dimethyallyl diphosphate:NADP+ oxidoreductase, EC 1.17.1.2
   NADPH + H+ + 1-Hydroxy-2-methyl-2-butenyl 4-diphosphate => H2O + NADP + DMAPP  (cytosol)
   Genes: HTH_RS06240

2. Dimethylallyl-diphosphate:isopentenyl-diphosphate, EC 2.5.1.1
   Isopentenyldiphosphate + DMAPP => PPi + H+ + Geranyldiphosphate  (cytosol)
   Genes: HTH_RS06070

3. Geranyl-diphosphate:isopentenyl-diphosphate geranyltrans-transferase, EC 2.5.1.10
   Isopentenyldiphosphate + Geranyldiphosphate => PPi + H+ + Farnesyldiphosphate  (cytosol)
   Genes: HTH_RS06070

4. Undecaprenyl diphosphate synthase, EC 2.5.1.31
   8 Isopentenyldiphosphate + Farnesyldiphosphate <=> 8 PPi + 8 H+ + Bactoprenyl diphosphate  (cytosol)
   Genes: HTH_RS09020

5. (2E,6E)-farnesyl-diphosphate:isopentenyl-diphosphate farnesyltranstransferase (adding 3 isopentenyl units), EC 2.5.1.83
   3 Isopentenyldiphosphate + Farnesyldiphosphate => 3 PPi + 3 H+ + all-trans-Hexaprenyl diphosphate  (cytosol)

6. 1-Deoxy-D-xylulose-5-phosphate isomeroreductase, EC 1.1.1.267
   NADP + 2-C-methyl-D-erythritol4-phosphate <=> NADPH + H+ + 1-deoxy-D-xylulose5-phosphate  (cytosol)
   Genes: HTH_RS08115

7. 1-hydroxy-2-methyl-2-(E)-butenyl 4-diphosphate reductase (dmpp), EC 1.17.1.2
   NADH + H+ + 1-Hydroxy-2-methyl-2-butenyl 4-diphosphate => H2O + NAD + DMAPP  (cytosol)
   Genes: HTH_RS06240

8. isopentenyl-diphosphate:NAD+ oxidoreductase, EC 1.17.1.2
   NADH + H+ + 1-Hydroxy-2-methyl-2-butenyl 4-diphosphate => H2O + NAD + Isopentenyldiphosphate  (cytosol)
   Genes: HTH_RS06240

9. CTP: 2-C-Methyl-D-erythritol 4-phosphate cytidylyltransferase, EC 2.7.7.60
   CTP + 2-C-methyl-D-erythritol4-phosphate <=> PPi + 4--cytidine5-diphospho-2-C-methyl-D-erythritol  (cytosol)
   Genes: HTH_RS01030

10. ATP:4-(Cytidine 5'-diphospho)-2-C-methyl-D-erythritol 2-phosphotransferase, EC 2.7.1.148
   ATP + 4--cytidine5-diphospho-2-C-methyl-D-erythritol <=> ADP + H+ + 2-phospho-4--cytidine5-diphospho-2-C-methyl-D-erythritol  (cytosol)
   Genes: HTH_RS09655

11. 2-Phospho-4-(cytidine 5'-diphospho)-2-C-methyl-D-erythritol CMP-lyase (cyclizing), EC 4.6.1.12
   2-phospho-4--cytidine5-diphospho-2-C-methyl-D-erythritol <=> CMP + 2-C-methyl-D-erythritol2-4-cyclodiphosphate  (cytosol)
   Genes: HTH_RS08805

12. isopentenyl-diphosphate:NAD(P)+ oxidoreductase, EC 1.17.1.2
   NADPH + H+ + 1-Hydroxy-2-methyl-2-butenyl 4-diphosphate => H2O + NADP + Isopentenyldiphosphate  (cytosol)
   Genes: HTH_RS06240